Citrate cycle (TCA cycle) in Gardnerella vaginalis
Subsystem of 2702.181 (emmamglass/Gardnerella_Pangenome), a genome-scale metabolic model of Gardnerella vaginalis. It holds 3 reactions and 4 genes.
The model file names no subsystems; reactions are grouped by the subsystem or pathway that their identifiers have in BiGG, VMH, KEGG or MetaCyc, so a group may be only a fragment of its pathway.
Identifiers like gva:HMPREF0424_0636 are KEGG genes, often of other species, which seem to stand in for this genome's matching genes.

reaction | equation | compartment | EC | gene rule | PMID
Complex_II | Succinate + Q ⇌ QH2 + Fumarate | cytosol | 1.3.5.1 | gva:HMPREF0424_0636 or gva:HMPREF0424_0867 | -
Fumarate Hydratase | L-Malate ⇌ H2O + Fumarate | cytosol | 4.2.1.2 | ccv:CCV52592_0433 | -
Malate Dehydrogenase (Nad) | L-Malate + NAD ⇌ NADH + Oxaloacetate + H+ | cytosol | 1.1.1.299, 1.1.1.37 | gva:HMPREF0424_0584 | -